Inorganic Ion Transport and Metabolism in Pseudomonas aeruginosa PAO1
Subsystem of pair7_40-310REF (csiro/PLUM), a genome-scale metabolic model of Pseudomonas aeruginosa PAO1. It holds 5 reactions.
The model file names no subsystems; reactions are grouped by the subsystem or pathway that their identifiers have in BiGG, VMH, KEGG or MetaCyc, so a group may be only a fragment of its pathway.

1. Dehydrosqualene desaturase 2
   All-trans-4,4'-diapophytofluene + Flavin adenine dinucleotide oxidized + H+ => All-trans-4,4'-diapo-zeta-carotene + Flavin adenine dinucleotide reduced  (cytosol)

2. Glycosyl-4,4'-diaponeurosporenoate acyltransferase
   12methedecACP c + Glucosyl-4,4'-diaponeurosporenoate => Staphyloxanthin; beta-D-glucopyranosyl 1-O-(4,4'-diaponeurosporen-4-oate)-6-O-(12-methyltetradecanoate) + acyl carrier protein  (cytosol)

3. Aerobactin reductase
   2 Aerobactin + Reduced riboflavin => 2 Aerobactin minus Fe3 + Riboflavin C17H20N4O6 + 2 Fe2+ + 2 H+  (cytosol)

4. Ferroxamine reductase
   2 Generic ferrioxamine-Fe-III + Reduced riboflavin => 2 Ferroxamine minus Fe(3) + 2 Fe2+ + 2 H+ + Riboflavin C17H20N4O6  (cytosol)

5. Ferrichrome reductase
   2 Ferrichrome + Reduced FMN => 2 Ferrichrome minus Fe(III) + FMN C17H19N4O9P + 2 Fe2+ + 2 H+  (cytosol)